Mannose Metabolism (SMP0405529)

Organism: Alloprevotella tannerae ATCC 51259
Category: Metabolite Pathway / Metabolic
Propagated by homology from SMP0000842

Description:
Escherichia coli can utilize D-mannose for its sole carbon and energy source. Alpha-D-mannose is introduced into the cytoplasm through a mannose PTS permease. A phosphotransferase system (PTS) takes up mannose producing D-mannose-6-phosphate which is then converted to D-fructose-6-phosphate via an isomerase. D-fructose-6-phosphate is an intermediate of glycolysis and can enter the pathways of metabolism. The first two enzymes in the pathway catalyze isomerizations that interconvert phosphorylated aldohexoses (β-D-glucose-6-phosphate, D-mannose-6-phosphate) and phosphorylated ketohexoses (D-fructose-6-phosphate). The reaction catalyzed by mannose-6-phosphate isomerase that produces D-mannose-6-phosphate is the first committed step in the biosynthesis of the activated mannose donor GDP-α-D-mannose. D-mannose-6-phosphate is then converted to GDP-D-mannose by the interaction of phosphomannomutase and mannose-1-phosphate guanylyltransferase. GDP-D-mannose produces GDP-L-fucose beginning with the dehydration to GDP-4-dehydro-6-deoxy-D-mannose. GDP-fucose is synthesized by a two step epimerase and reductase of GDP-4-dehydro-6-deoxy-D-mannose. L-fucose then enters the colanic acid building blocks biosynthesis pathway.